One subsystem of blankName (saracardoso/Metabolic_Models), a genome-scale metabolic model of Homo sapiens: 230 reactions and 97 genes (part 2 of 2).

- 5beta-cholestane-3alpha,7alpha,26-triol + NADP+ => 3alpha,7alpha-dihydroxy-5beta-cholestan-26-al + H+ + NADPH in the mitochondria. MAR01685 (EC 1.14.13.15), encoded by CYP27A1. PMID 1708392, 9660774. Closed in the default model.
- 3alpha,7alpha-dihydroxy-5beta-cholestan-26-al + NADPH + O2 => 3alpha,7alpha-dihydroxy-5beta-cholestanate + H2O + NADP+ in the mitochondria. MAR01693 (EC 1.14.13.15), encoded by CYP27A1. PMID 1708392, 9660774. Closed in the default model.
- 3alpha,7alpha-dihydroxy-5beta-cholestan-26-al + H2O + NADP+ => 3alpha,7alpha-dihydroxy-5beta-cholestanate + 2 H+ + NADPH in the mitochondria. RE1807M (EC 1.14.13.67), encoded by CYP27A1. PMID 9660774. Closed in the default model.
- 5beta-cholestane-3alpha,7alpha,26-triol + H+ + NADPH + O2 => 3alpha,7alpha-dihydroxy-5beta-cholestan-26-al + 2 H2O + NADP+ in the mitochondria. 5-Beta-Cytochrome P450, Family 27, Subfamily A, Polypeptide 1 (EC 1.14.13.15), encoded by CYP27A1. Closed in the default model.
- 5beta-cholestane-3alpha,7alpha,26-triol + NAD+ => 3alpha,7alpha-dihydroxy-5beta-cholestan-26-al + H+ + NADH in the mitochondria. RE1804M (EC 1.5.3.11), encoded by CYP27A1. PMID 9660774. Closed in the default model.
- 5beta-cholestane-3alpha,7alpha-diol + H+ + NADPH + O2 => 5beta-cholestane-3alpha,7alpha,27-triol + H2O + NADP+ in the mitochondria. MAR01687 (EC 1.14.15.15), encoded by CYP27A1. PMID 11454857. Closed in the default model.
- 5beta-cholestane-3alpha,7alpha,27-triol + NAD+ => 3alpha,7alpha-dihydroxy-5beta-cholestan-27-al + H+ + NADH in the mitochondria. MAR01689 (EC 1.14.15.15), encoded by CYP27A1. PMID 9660774. Closed in the default model.
- 3alpha,7alpha-dihydroxy-5beta-cholestan-27-al + H2O + NADP+ => 3alpha,7alpha-dihydroxy-5beta-cholestanate + 2 H+ + NADPH in the mitochondria. MAR01691 (EC 1.14.13.15), encoded by CYP27A1. PMID 9660774. Closed in the default model.
- 3alpha,7alpha-dihydroxy-5beta-cholestanate + ATP + CoA => 25(R)DHCA-CoA + AMP + PPi in the endoplasmic reticulum. MAR01699 (EC 6.2.1.28, 6.2.1.7), encoded by SLC27A5 or SLC27A2. PMID 10198260, 12543708, 3183523. Closed in the default model.
- 3alpha,7alpha-dihydroxy-5beta-cholestanate + ATP + CoA => 25(R)DHCA-CoA + AMP + PPi in the peroxisome. MAR01700 (EC 6.2.1.28, 6.2.1.7), encoded by SLC27A5 or SLC27A2. PMID 10198260, 12543708, 3183523. Closed in the default model.
- 25(R)DHCA-CoA => 25(S)DHCA-CoA in the peroxisome. MAR01703 (EC 5.1.99.4), encoded by AMACR. PMID 7649182, 11060344, 10655068. Closed in the default model.
- 25(S)DHCA-CoA + O2 => 3alpha,7alpha-dihydroxy-5beta-cholest-24-enoyl-CoA + H2O2 in the peroxisome. MAR01704 (EC 1.17.99.3), encoded by ACOX2. PMID 8943006, 8387517. Closed in the default model.
- 3alpha,7alpha-dihydroxy-5beta-cholest-24-enoyl-CoA + H2O => (24R,25R)3alpha,7alpha,24-trihydroxy-5beta-cholestanoyl-CoA in the peroxisome. MAR01706 (EC 4.2.1.107), encoded by ACAA1 and EHHADH and HSD17B4. PMID 8902629.
- (24R,25R)3alpha,7alpha,24-trihydroxy-5beta-cholestanoyl-CoA + NAD+ => 3alpha,7alpha-dihydroxy-24-oxo-5beta-cholestanoyl coa + H+ + NADH in the peroxisome. MAR01708 (EC 4.2.1.107), encoded by ACAA1 and EHHADH and HSD17B4. PMID 8902629.
- 3alpha,7alpha-dihydroxy-24-oxo-5beta-cholestanoyl coa + CoA => chenodeoxycholoyl-CoA + propanoyl-CoA in the peroxisome. MAR01710 (EC 2.3.1.176, 2.3.1.154), encoded by ACAA1 or SCP2 or MYO5B. PMID 1703300, 10706581.
- chenodeoxycholoyl-CoA + taurine => CoA + taurochenodeoxycholate in the peroxisome. MAR01720 (EC 2.3.1.65), encoded by BAAT. PMID 12810727, 6884990.
- chenodeoxycholoyl-CoA + glycine => CoA + glycochenodeoxycholate in the peroxisome. Bile Acid Coenzyme A: Amino Acid N-Acyltransferase (EC 2.3.1.65), encoded by BAAT. Closed in the default model.
- (24R,25R)3alpha,7alpha,24-trihydroxy-5beta-cholestanoyl-CoA + 2 H+ + 2 NADPH + O2 => 3alpha,7alpha-dihydroxy-5beta-cholest-24-enoyl-CoA + 3 H2O + 2 NADP+ in the peroxisome. Hydroxysteroid (17-Beta) Dehydrogenase 4, encoded by HSD17B4.
- 3alpha,7alpha-dihydroxy-5beta-cholest-24-enoyl-CoA + FADH2 + 0.5 O2 => (24R,25R)3alpha,7alpha,24-trihydroxy-5beta-cholestanoyl-CoA + FAD in the peroxisome. Acyl-Coenzyme A Oxidase 2, Branched Chain (EC 1.3.3.6), encoded by ACOX2. PMID 11181649. Closed in the default model.
- 7 3alpha,7alpha-dihydroxy-5beta-cholest-24-enoyl-CoA + 3 CO2 + 8 CoA + 2 H2O => 8 propanoyl-CoA + 7 Chenodeoxyglycocholoyl Coenzyme A in the peroxisome. Peroxisomal Thiolase 2 (EC 2.7.7.4), encoded by SCP2. PMID 1703300.
- glycine + Chenodeoxyglycocholoyl Coenzyme A => CoA + glycochenodeoxycholate in the peroxisome. Bile Acid Coenzyme A: Amino Acid N-Acyltransferase (EC 2.3.1.65), encoded by BAAT.
- 25(R)DHCA-CoA + 0.5 O2 => 3alpha,7alpha-dihydroxy-5beta-cholest-24-enoyl-CoA + H2O in the peroxisome. Alpha-Methylacyl Coenzyme A Racemase (Reductase) (EC 5.1.99.4), encoded by AMACR.
- 25(R)DHCA-CoA + CoA + O2 => chenodeoxycholoyl-CoA + H2O + propanoyl-CoA in the peroxisome. Propionyl Coenzyme A C2-Trimethyltridecanoyltransferase (EC 2.3.1.154), encoded by SCP2. PMID 10706581.
- AMP + chenodeoxycholoyl-CoA + PPi => ATP + chenodiol + CoA in the endoplasmic reticulum. MAR01727 (EC 6.2.1.7), encoded by SLC27A5 or SLC27A2. PMID 10749848, 10884298, 15026425, 438652, 6173037. Closed in the default model.
- cholesterol + H+ + NADPH + O2 => 24-hydroxycholesterol + H2O + NADP+ in the cytosol. MAR01735 (EC 1.14.13.98), encoded by CYP46A1. PMID 14640697, 10377398.
- 24-hydroxycholesterol + H+ + NADPH + O2 => cholest-5-ene-3beta,7alpha,24(S)-triol + H2O + NADP+ in the cytosol. MAR01737 (EC 1.14.13.99), encoded by CYP39A1. PMID 10748047. Closed in the default model.
- cholest-5-ene-3beta,7alpha,24(S)-triol + NAD+ => 4-cholesten-7alpha,24(S)-diol-3-one + H+ + NADH in the cytosol. MAR01738 (EC 1.1.1.181), encoded by HSD3B7. PMID 12679481, 11067870. Closed in the default model.
- 4-cholesten-7alpha,24(S)-diol-3-one + H+ + NADPH + O2 => 4-cholesten-7alpha,12alpha,24(S)-triol-3-one + H2O + NADP+ in the cytosol. MAR01739 (EC 1.14.13.95), encoded by CYP8B1. PMID 10051404. Closed in the default model.
- 4-cholesten-7alpha,12alpha,24(S)-triol-3-one + H+ + NADPH => 5beta-cholestan-7alpha,12alpha,24(S)-triol-3-one + NADP+ in the cytosol. MAR01740 (EC 1.3.1.3), encoded by AKR1D1. PMID 7508385. Closed in the default model.
- 5beta-cholestan-7alpha,12alpha,24(S)-triol-3-one + H+ + NADPH => 5beta-cholestan-3alpha,7alpha,12alpha,24(S)-tetrol + NADP+ in the cytosol. MAR01742 (EC 1.1.1.50), encoded by AKR1C4. PMID 11158055. Closed in the default model.
- 4-cholesten-7alpha,24(S)-diol-3-one + H+ + NADPH => 5beta-cholestan-7alpha,24(S)-diol-3-one + NADP+ in the cytosol. MAR01741 (EC 1.3.1.3), encoded by AKR1D1. PMID 7508385. Closed in the default model.
- 5beta-cholestan-7alpha,24(S)-diol-3-one + H+ + NADPH => 5beta-cholestan-3alpha,7alpha,24(S)-triol + NADP+ in the cytosol. MAR01743 (EC 1.1.1.50), encoded by AKR1C4. PMID 11158055. Closed in the default model.
- 5beta-cholestan-3alpha,7alpha,12alpha,24(S)-tetrol + H+ + NADPH + O2 => 5beta-cholestan-3alpha,7alpha,12alpha,24(S),27-pentol + H2O + NADP+ in the mitochondria. MAR01746 (EC 1.14.13.15), encoded by CYP27A1. PMID 1708392, 2019602, 9660774. Closed in the default model.
- 5beta-cholestan-3alpha,7alpha,12alpha,24(S),27-pentol + H+ + NADPH + O2 => 3alpha,7alpha,12alpha,24(S)-tetrahydroxy-5beta-cholestan-27-al + 2 H2O + NADP+ in the mitochondria. MAR01748 (EC 1.14.13.15), encoded by CYP27A1. PMID 1708392, 9660774. Closed in the default model.
- 3alpha,7alpha,12alpha,24(S)-tetrahydroxy-5beta-cholestan-27-al + NADPH + O2 => H2O + NADP+ + tetraHCA in the mitochondria. MAR01750 (EC 1.14.13.15), encoded by CYP27A1. PMID 1708392, 9660774. Closed in the default model.
- 5beta-cholestan-3alpha,7alpha,24(S)-triol + H+ + NADPH + O2 => 5beta-cholestan-3alpha,7alpha,24(S),27-tetrol + H2O + NADP+ in the mitochondria. MAR01747 (EC 1.14.13.15), encoded by CYP27A1. PMID 1708392, 2019602, 9660774. Closed in the default model.
- 5beta-cholestan-3alpha,7alpha,24(S),27-tetrol + H+ + NADPH + O2 => 3alpha,7alpha,24(S)-trihydroxy-5beta-cholestan-27-al + 2 H2O + NADP+ in the mitochondria. MAR01749 (EC 1.14.13.15), encoded by CYP27A1. PMID 1708392, 9660774. Closed in the default model.
- 3alpha,7alpha,24(S)-trihydroxy-5beta-cholestan-27-al + NADPH + O2 => 3,7,24THCA + H2O + NADP+ in the mitochondria. MAR01751 (EC 1.14.13.15), encoded by CYP27A1. PMID 1708392, 9660774. Closed in the default model.
- ATP + CoA + tetraHCA => 25(R)TetraHCA-CoA + AMP + PPi in the cytosol. MAR01754 (EC 6.2.1.7), encoded by SLC27A5 or SLC27A2. PMID 10479480, 10749848, 11980911. Closed in the default model.
- 3,7,24THCA + ATP + CoA => 3,7,24THCA-CoA + AMP + PPi in the cytosol. MAR01756 (EC 6.2.1.7), encoded by SLC27A5 or SLC27A2. PMID 10479480, 10749848, 11980911. Closed in the default model.
- 25(R)TetraHCA-CoA => (24R,25R)3alpha,7alpha,12alpha,24-tetrahydroxy-5beta-cholestanoyl-CoA in the peroxisome. MAR01760 (EC 5.1.99.4), encoded by AMACR. PMID 7649182, 11060344, 10655068. Closed in the default model.
- 3,7,24THCA-CoA => (24R,25R)3alpha,7alpha,24-trihydroxy-5beta-cholestanoyl-CoA in the peroxisome. MAR01761 (EC 5.1.99.4), encoded by AMACR. PMID 7649182, 11060344, 10655068. Closed in the default model.
- cholesterol + H+ + NADPH + O2 => 27-hydroxycholesterol + H2O + NADP+ in the mitochondria. MAR01762 (EC 1.14.13.15), encoded by CYP27A1. PMID 1708392. Closed in the default model.
- 27-hydroxycholesterol + H+ + NADPH + O2 => cholest-5-ene-3beta,7alpha,27-triol + H2O + NADP+ in the cytosol. MAR01765 (EC 1.14.13.100), encoded by CYP7B1. PMID 10588945. Closed in the default model.
- cholest-5-ene-3beta,7alpha,27-triol + NAD+ => 4-cholesten-7alpha,27-diol-3-one + H+ + NADH in the cytosol. MAR01766 (EC 1.1.1.181), encoded by HSD3B7. PMID 12679481, 11067870. Closed in the default model.
- 4-cholesten-7alpha,27-diol-3-one + H+ + NADPH + O2 => 4-cholesten-7alpha,12alpha,27-triol-3-one + H2O + NADP+ in the cytosol. MAR01767 (EC 1.14.13.95), encoded by CYP8B1. PMID 10051404. Closed in the default model.
- 4-cholesten-7alpha,12alpha,27-triol-3-one + H+ + NADPH => 5beta-cholestan-7alpha,12alpha,27-triol-3-one + NADP+ in the cytosol. MAR01768 (EC 1.3.1.3), encoded by AKR1D1. PMID 7508385. Closed in the default model.
- 5beta-cholestan-7alpha,12alpha,27-triol-3-one + H+ + NADPH => 5beta-cholestane-3alpha,7alpha,12alpha,26-tetrol + NADP+ in the cytosol. MAR01770 (EC 1.1.1.50), encoded by AKR1C4. PMID 11158055. Closed in the default model.
- 4-cholesten-7alpha,27-diol-3-one + H+ + NADPH => 5beta-cholestan-7alpha,27-diol-3-one + NADP+ in the cytosol. MAR01769 (EC 1.3.1.3), encoded by AKR1D1. PMID 7508385. Closed in the default model.
- 5beta-cholestan-7alpha,27-diol-3-one + H+ + NADPH => 5beta-cholestane-3alpha,7alpha,26-triol + NADP+ in the cytosol. MAR01771 (EC 1.1.1.50), encoded by AKR1C4. PMID 11158055. Closed in the default model.
- cholesterol + H+ + NADPH + O2 => 25-hydroxycholesterol + H2O + NADP+ in the endoplasmic reticulum. MAR01776 (EC 1.14.99.38), encoded by CH25H. PMID 9852097.
- 25-hydroxycholesterol + H+ + NADPH + O2 => cholest-5-ene-3beta,7alpha,25-triol + H2O + NADP+ in the endoplasmic reticulum. MAR01777 (EC 1.14.13.100), encoded by CYP7B1. PMID 10588945. Closed in the default model.
- 25-hydroxycholesterol + NADP+ => 7alpha-hydroxycholest-4-en-3-one + H+ + NADPH in the endoplasmic reticulum. Cholest-5-Ene-3Beta, 7Alpha-Diol:NAD+ 3-Oxidoreductase Bile Acid Biosynthesis (EC 1.1.1.181), encoded by HSD3B7. PMID 12679481. Closed in the default model.
- cholesterol + H+ + NADPH + O2 => 20-hydroxycholesterol + H2O + NADP+ in the endoplasmic reticulum. MAR01781 (EC 1.14.99.38), encoded by CH25H. PMID 9852097. Closed in the default model.
- 20-hydroxycholesterol + NAD+ => 7alpha-hydroxycholest-4-en-3-one + H+ + NADH in the endoplasmic reticulum. MAR01783 (EC 1.1.1.145, 5.3.3.1), encoded by HSD3B1 or HSD3B2. PMID 11067870, 11454857, 10599696, 1401999. Closed in the default model.
- cholesterol + H+ + NADPH + O2 => 26-hydroxycholesterol + H2O + NADP+ in the mitochondria. MAR01784 (EC 1.14.99.38), encoded by CH25H. PMID 9852097. Closed in the default model.
- 26-hydroxycholesterol + NAD+ => H+ + NADH + 7alpha-hydroxycholest-4-en-3-one in the mitochondria. RE2814M (EC 3.5.1.14), no gene assigned. Closed in the default model.
- cholesterol + H+ + NADPH + O2 => 26-hydroxycholesterol + H2O + NADP+ in the endoplasmic reticulum. MAR01785 (EC 1.14.99.38), encoded by CH25H. PMID 9852097. Closed in the default model.
- 26-hydroxycholesterol + NAD+ => 7alpha-hydroxycholest-4-en-3-one + H+ + NADH in the endoplasmic reticulum. MAR01787, no gene assigned. Closed in the default model.
- 26-hydroxycholesterol + H+ + NADPH + O2 => H2O + NADP+ + cholest-5-ene-3beta,7alpha,27-triol in the endoplasmic reticulum. Oxysterol 7Alpha-Hydroxylase, encoded by CYP7B1. Closed in the default model.
- cholesterol + H+ + NADPH + O2 => 26-hydroxycholesterol + H2O + NADP+ in the cytosol. MAR01786 (EC 1.14.99.38), encoded by CH25H. PMID 9852097.
- 26-hydroxycholesterol + H+ + NADPH + O2 => cholest-5-ene-3beta,7alpha,27-triol + H2O + NADP+ in the cytosol. MAR01797 (EC 1.14.13.-), encoded by CYP2E1 or CYP27A1. PMID 11181760, 11067870, 11454857. Closed in the default model.
- 5beta-cholestan-3alpha,7alpha,12alpha-triol + H+ + NADPH + O2 => 5beta-cholestane-3alpha,7alpha,12alpha,25-tetrol + H2O + NADP+ in the endoplasmic reticulum. MAR01810 (EC 1.14.13.67), encoded by CYP3A4. PMID 11454857, 9931427, 10706592.
- 5beta-cholestane-3alpha,7alpha,12alpha,25-tetrol + H+ + NADPH + O2 => 5beta-cholestane-3alpha,7alpha,12alpha,24s,25-pentol + H2O + NADP+ in the endoplasmic reticulum. MAR01811 (EC 1.14.13.15), encoded by CYP27A1. PMID 11454857.
- 3alpha,7alpha,12alpha,25-tetrahydroxy-5beta-cholestane-24-one + H+ + NADPH <=> 5beta-cholestane-3alpha,7alpha,12alpha,24s,25-pentol + NADP+ in the endoplasmic reticulum. MAR01813 (EC 1.1.1.-), encoded by HSD17B14 or HSD3B7 or DHRS2 or HTATIP2 or RDH10 or MDH1B or RDH12 or CBR4 or CTBP1 or RDH13 or BDH2 or HSD11B1L or SDR9C7 or SDR16C5 or HSD11B2 or SDR42E2 or SDR42E1 or WWOX or AKR1C1 or ADH5 or AKR1B10 or HSD17B11 or AKR1C4 or HSD17B8 or AKR1B15 or RDH14. PMID 9931427, 10706592.
- cholate + H2O + NADP+ => 3alpha,12alpha-dihydroxy-5beta-cholanate + H+ + NADPH + O2 in the endoplasmic reticulum. MAR01831 (EC 1.14.13.17), encoded by CYP7A1. PMID 12393855, 11344576. Closed in the default model.
- 3alpha,12alpha-dihydroxy-5beta-cholanate + ATP + CoA => AMP + deoxycholoyl-CoA + PPi in the endoplasmic reticulum. MAR01833 (EC 6.2.1.7), encoded by SLC27A5 or SLC27A2. PMID 6639941. Closed in the default model.
- 3alpha,12alpha-dihydroxy-5beta-cholanate + UDP-glucuronate => UDP + Deoxycholic acid-24glucuronide, CDA-24G in the endoplasmic reticulum. UDP-Glucuronosyltransferase (UGT) ER (deoxycholic acid) (EC 2.4.1.17), encoded by UGT2B7 or UGT2A1. PMID 23756265, 21995321. Closed in the default model.
- 3alpha,12alpha-dihydroxy-5beta-cholanate + UDP-glucuronate => UDP + Deoxycholic acid-3glucuronide, CDA-3G in the endoplasmic reticulum. UDP-Glucuronosyltransferase (UGT) ER (deoxycholic acid) (EC 2.4.1.17), encoded by UGT2B7 or UGT2A1. PMID 23756265, 21995321. Closed in the default model.
- H+ + lithocholate + NADPH + O2 => 3alpha,12alpha-dihydroxy-5beta-cholanate + H2O + NADP+ in the endoplasmic reticulum. MAR01840 (EC 1.14.13.95), encoded by CYP8B1. PMID 11980911. Closed in the default model.
- AMP + H+ + PPi + taurolithocholate => ATP + lithocholate + taurine in the peroxisome. MAR01842 (EC 6.2.1.-, 2.3.1.65), encoded by BAAT. PMID 11980911, 11980911. Closed in the default model.
- glycolithocholate + PAPS => H+ + PAP + sulfoglycolithocholate in the cytosol. MAR01846 (EC 2.8.2.14), encoded by SULT2A1.
- cysteine + O2 => 3-sulfinoalanine + 2 H+ in the cytosol. MAR03908 (EC 1.13.11.20), encoded by CDO1. PMID 7524679. Closed in the default model.
- 3-sulfinoalanine + 2 H+ => CO2 + hypotaurine in the cytosol. MAR03910 (EC 4.1.1.15, 4.1.1.29), encoded by GAD1 or GAD2 or CSAD. PMID 1516767, 6128735, 6956856. Closed in the default model.
- 2 3-sulfinoalanine + 2 H+ + O2 => 2 L-cysteate in the cytosol. MAR08063, no gene assigned. Closed in the default model.
- H+ + L-cysteate => CO2 + taurine in the cytosol. MAR08065 (EC 4.1.1.15, 4.1.1.29), encoded by GAD1 or GAD2 or CSAD. Closed in the default model.
- cysteamine + O2 => H+ + hypotaurine in the cytosol. MAR04679 (EC 1.13.11.19), encoded by ADO. PMID 17153586, 17581819, 3657558.
- 2 3-sulfinoalanine + 2 H+ + O2 => 2 L-cysteate in the mitochondria. MAR08064, no gene assigned. Closed in the default model.
- cholesterol + H+ + NADPH + O2 => H2O + NADP+ + 24-hydroxycholesterol in the endoplasmic reticulum. Cytochrome P450, Family 46, Subfamily A, Polypeptide 1, encoded by CYP46A1. Closed in the default model.
- H+ + NADPH + O2 + 24-hydroxycholesterol => H2O + NADP+ + cholest-5-ene-3beta,7alpha,24(S)-triol in the endoplasmic reticulum. Oxysterol 7-Alpha-Hydroxylase (EC 1.14.13.15), encoded by CYP39A1. Closed in the default model.
- NAD+ + 20-hydroxycholesterol => H+ + NADH + 7alpha-hydroxycholest-4-en-3-one in the mitochondria. Steroid Delta-Isomerase (EC 5.3.3.1), encoded by HSD3B1 or HSD3B2. PMID 10599696, 11067870, 11454857, 1401999. Closed in the default model.
- 5beta-cholestane-3alpha,7alpha-diol + 2 NADP+ => 2 H+ + 2 NADPH + 7alpha-hydroxycholest-4-en-3-one in the mitochondria. 3Alpha-Hydroxysteroid 3-Dehydrogenase (Si-Specific) (EC 1.1.1.50), no gene assigned. PMID 11454857. Closed in the default model.
- H+ + NADPH + O2 + Chenodeoxycholate => 2 H2O + NADP+ + 7-Ketolithocholate in the cytosol. Formation of 7-Ketolithocholate, no gene assigned. PMID 11344576, 6631218.
- H+ + NADPH + 7-Ketolithocholate => NADP+ + ursodeoxycholate in the cytosol. Formation of Ursodeoxycholate, no gene assigned. PMID 11344576, 6631218.
- ATP + CoA + ursodeoxycholate => AMP + PPi + Ursodeoxycholyl Coenzyme A in the cytosol. Formation of Ursodeoxycholyl Coa, no gene assigned. PMID 11344576, 6631218.
- PAPS + ursodeoxycholate => H+ + PAP + Ursodeoxycholic acid 3-sulfate in the cytosol. Ursodeoxycholic acid sulfotransferase (EC 2.8.2.14), encoded by SULT2A1. PMID 16949895, 19131563, 25210150.
- ATP + CoA + ursodeoxycholate => AMP + PPi + ursodeoxycholoyl-CoA in the cytosol. MAR10128, no gene assigned. Closed in the default model.
- H2O + ursodeoxycholoyl-CoA => CoA + H+ + ursodeoxycholate in the cytosol. MAR10129, no gene assigned. Closed in the default model.
- H+ + NADPH + O2 + Chenodeoxycholate => 2 H2O + NADP+ + 3-Dehydrochenodeoxychollyc acid; 7oxo-3alpha-hydroxy-5beta-cholan-24-oic acid in the cytosol. 3-dehydro-chenodehydroxycholic acid formation (EC 1.14.13.97), encoded by CYP3A4. PMID 15708356, 17263554. Closed in the default model.
- cholate + UDP-glucuronate => UDP + Cholic acid-24glucuronide, CA-24G in the endoplasmic reticulum. UDP-Glucuronosyltransferase (UGT) (cholic acid) (EC 2.4.1.17), encoded by UGT2A1. PMID 10529008, 8244999, 21995321, 23756265. Closed in the default model.
- UDP-glucuronate + Chenodeoxycholate => UDP + Chenodeoxycholic acid-24glucuronide, CDCA-24G in the cytosol. UDP-Glucuronosyltransferase (UGT) cytosolic (chenodeoxycholic acid) (EC 2.4.1.17), encoded by UGT2A3 or UGT2A1 or UGT1A3. PMID 17058234, 23756265, 25210150. Closed in the default model.
- UDP-glucuronate + Chenodeoxycholate => UDP + Chenodeoxycholic acid-24glucuronide, CDCA-24G in the endoplasmic reticulum. UDP-Glucuronosyltransferase (UGT) (chenodeoxycholic acid) (EC 2.4.1.17), encoded by UGT2A3 or UGT2A1 or UGT1A3. PMID 17058234, 23756265, 25210150. Closed in the default model.
- UDP-glucuronate + Chenodeoxycholate => UDP + Chenodeoxycholic acid-3glucuronide, CDCA-3G in the cytosol. UDP-Glucuronosyltransferase (UGT) cytosolic (chenodeoxycholic acid) (EC 2.4.1.17), encoded by UGT2A3 or UGT2B7 or UGT2A1. PMID 17058234, 23756265, 25210150, 16749861, 10529008. Closed in the default model.
- UDP-glucuronate + Chenodeoxycholate => UDP + Chenodeoxycholic acid-3glucuronide, CDCA-3G in the endoplasmic reticulum. UDP-Glucuronosyltransferase (UGT) ER (chenodeoxycholic acid) (EC 2.4.1.17), encoded by UGT2A3 or UGT2B7 or UGT2A1. PMID 17058234, 23756265, 25210150, 16749861, 10529008. Closed in the default model.
- H+ + NADPH + O2 + Chenodeoxycholate => H2O + NADP+ + Hyocholic acid; gamma-Muricholate in the cytosol. Chenodeoxycholic acid 6alpha-hydroxylase (EC 1.14.13.97), encoded by CYP3A4. PMID 10216279, 17263554. Closed in the default model.
- UDP-glucuronate + Hyocholic acid; gamma-Muricholate => UDP + Hyocholic acid-24glucuronide, HCA-24G in the cytosol. UDP-Glucuronosyltransferase (UGT) cytosolic (hyocholic acid) (EC 2.4.1.17), encoded by UGT2A3 or UGT2B7 or UGT2A1. PMID 10529008, 8244999, 21995321, 23756265. Closed in the default model.
- UDP-glucuronate + Hyocholic acid; gamma-Muricholate => UDP + Hyocholic acid-6glucuronide, HCA-6G in the cytosol. UDP-Glucuronosyltransferase (UGT) cytosolic (hyocholic acid) (EC 2.4.1.17), encoded by UGT2B4 or UGT2B7. PMID 10529008, 8244999, 23756265. Closed in the default model.
- UDP-glucuronate + Hyocholic acid; gamma-Muricholate => UDP + Hyocholic acid-24glucuronide, HCA-24G in the endoplasmic reticulum. UDP-Glucuronosyltransferase (UGT) (hyocholic acid) (EC 2.4.1.17), encoded by UGT2A3 or UGT2B7 or UGT2A1. PMID 10529008, 8244999, 21995321, 23756265. Closed in the default model.
- UDP-glucuronate + Hyocholic acid; gamma-Muricholate => UDP + Hyocholic acid-6glucuronide, HCA-6G in the endoplasmic reticulum. UDP-Glucuronosyltransferase (UGT) ER (hyocholic acid) (EC 2.4.1.17), encoded by UGT2B4 or UGT2B7. PMID 10529008, 8244999, 23756265. Closed in the default model.
- UDP-glucuronate + hyodeoxycholate => H+ + UDP + Hyodeoxycholic acid-24glucuronide, HDCA-24G in the endoplasmic reticulum. UDP-Glucuronosyltransferase (UGT) (hyodeoxycholic acid) (EC 2.4.1.17), encoded by UGT2A3 or UGT2A1 or UGT1A3. PMID 10529008, 8244999, 21995321, 23756265. Closed in the default model.
- UDP-glucuronate + hyodeoxycholate => H+ + UDP + Hyodeoxycholic acid-6glucuronide, HDCA-6G in the endoplasmic reticulum. UDP-Glucuronosyltransferase (UGT) ER (hyodeoxycholic acid) (EC 2.4.1.17), encoded by UGT2A3 or UGT2B4 or UGT2B7 or UGT2A1. PMID 10529008, 8244999, 23756265. Closed in the default model.
- lithocholate + UDP-glucuronate => UDP + Lithocholic acid-24glucuronide, CDCA-24G in the endoplasmic reticulum. UDP-Glucuronosyltransferase (UGT) ER (lithocholic acid) (EC 2.4.1.17), encoded by UGT2A3 or UGT2B7 or UGT2A1 or UGT1A3. PMID 17058234, 23756265, 25210150. Closed in the default model.
- lithocholate + UDP-glucuronate => UDP + Lithocholic acid-3glucuronide, CDCA-3G in the endoplasmic reticulum. UDP-Glucuronosyltransferase (UGT) ER (lithocholic acid) (EC 2.4.1.17), encoded by UGT2A3 or UGT2B7 or UGT2A1. PMID 17058234, 23756265, 25210150, 16749861, 10529008, 21995321. Closed in the default model.
- PAPS + taurodeoxycholate => H+ + PAP + Taurodeoxycholic acid 3-sulfate in the cytosol. Taurodeoxycholic acid sulfotransferase (EC 2.8.2.14), encoded by SULT2A1. PMID 16949895, 19131563, 25210150. Closed in the default model.
- ATP + CoA + alpha-muricholic acid => AMP + PPi + alpha-muricholoyl-CoA in the cytosol. MAR10080, no gene assigned. PMID 17404808, 19498215. Closed in the default model.
- H2O + alpha-muricholoyl-CoA => CoA + H+ + alpha-muricholic acid in the cytosol. MAR10092, no gene assigned. PMID 12810727, 6884990. Closed in the default model.
- ATP + CoA + beta-muricholic acid => AMP + PPi + beta-muricholoyl-CoA in the cytosol. MAR10094 (EC 6.2.1.7), no gene assigned. PMID 12810727, 6884990. Closed in the default model.
- H2O + beta-muricholoyl-CoA => CoA + H+ + beta-muricholic acid in the cytosol. MAR10095, no gene assigned. PMID 12810727, 6884990. Closed in the default model.
- ATP + CoA + omega-muricholic acid => AMP + PPi + omega-muricholoyl-CoA in the cytosol. MAR10097 (EC 6.2.1.7), no gene assigned. PMID 12810727, 6884990. Closed in the default model.
- H2O + omega-muricholoyl-CoA => CoA + H+ + omega-muricholic acid in the cytosol. MAR10098, no gene assigned. PMID 12810727, 6884990. Closed in the default model.
- ATP + CoA + hyocholic acid => AMP + PPi + hyocholoyl-CoA in the cytosol. MAR10105 (EC 6.2.1.7), no gene assigned. PMID 12810727, 6884990. Closed in the default model.
- H2O + hyocholoyl-CoA => CoA + H+ + hyocholic acid in the cytosol. MAR10106, no gene assigned. PMID 12810727, 6884990. Closed in the default model.
- ATP + CoA + dehydrocholic acid => AMP + PPi + dehydrocholoyl-CoA in the cytosol. MAR10111 (EC 6.2.1.7), no gene assigned. PMID 12810727, 6884990. Closed in the default model.
- H2O + dehydrocholoyl-CoA => CoA + H+ + dehydrocholic acid in the cytosol. MAR10112, no gene assigned. PMID 12810727, 6884990. Closed in the default model.

Subsystem: Bile acid biosynthesis